Transport, Inner Membrane in Escherichia coli (genome 562.28692) (part 2 of 2)
Subsystem of BiGGr 562_28692, a genome-scale metabolic model of Escherichia coli (genome 562.28692). It holds 301 reactions and 276 genes.
The model file names no subsystems; reactions are grouped by the subsystem or pathway that their identifiers have in BiGG, VMH, KEGG or MetaCyc, so a group may be only a fragment of its pathway.

160. isethionate transport via ABC system (periplasm)
   ATP(4-) [cytosol] + water [cytosol] + isethionate [periplasm] => ADP(3-) [cytosol] + hydron [cytosol] + isethionate [cytosol] + hydrogenphosphate [cytosol]
   Genes: (AADPMOIP_04052 and AADPMOIP_04051 and AADPMOIP_04050) or (AADPMOIP_03374 and AADPMOIP_03373 and AADPMOIP_03371)

161. Na+/myo-inositol symporter (periplasm)
   myo-inositol [periplasm] + sodium(1+) [periplasm] => myo-inositol [cytosol] + sodium(1+) [cytosol]
   Genes: AADPMOIP_05208

162. L-methionine R-oxide transport via ABC system (periplasm)
   ATP(4-) [cytosol] + water [cytosol] + L-methionine (R)-S-oxide [periplasm] => ADP(3-) [cytosol] + hydron [cytosol] + L-methionine (R)-S-oxide [cytosol] + hydrogenphosphate [cytosol]

163. methanesulfonate transport via ABC system (periplasm)
   ATP(4-) [cytosol] + water [cytosol] + methanesulfonate [periplasm] => ADP(3-) [cytosol] + hydron [cytosol] + methanesulfonate [cytosol] + hydrogenphosphate [cytosol]
   Genes: AADPMOIP_03374 and AADPMOIP_03371 and AADPMOIP_03373

164. maltose transport via ABC system (periplasm), EC 3.6.3.19
   ATP(4-) [cytosol] + water [cytosol] + maltose [periplasm] => ADP(3-) [cytosol] + hydron [cytosol] + maltose [cytosol] + hydrogenphosphate [cytosol]
   Genes: AADPMOIP_04843 and AADPMOIP_04840 and AADPMOIP_04844 and AADPMOIP_04842

165. Mannose-6-phosphate transport via phosphate antiport (periplasm)
   alpha-D-mannose 6-phosphate(2-) [periplasm] + 2 hydrogenphosphate [cytosol] => alpha-D-mannose 6-phosphate(2-) [cytosol] + 2 hydrogenphosphate [periplasm]
   Genes: AADPMOIP_05222

166. 2-O-alpha-mannosyl-D-glycerate transport via PEP:Pyr PTS (periplasm)
   2-(alpha-D-mannosyl)-D-glycerate [periplasm] + phosphonatoenolpyruvate [cytosol] => 2-O-(6-phospho-alpha-D-mannosyl)-D-glycerate [cytosol] + pyruvate [cytosol]
   Genes: AADPMOIP_01249 and AADPMOIP_03667 and AADPMOIP_01248

167. Cobinamide transport via ABC system (uptake, periplasm), EC 3.6.3.33
   ATP(4-) [cytosol] + cobinamide [periplasm] + water [cytosol] => ADP(3-) [cytosol] + cobinamide [cytosol] + hydron [cytosol] + hydrogenphosphate [cytosol]
   Genes: AADPMOIP_02128 and AADPMOIP_04244 and AADPMOIP_02130

168. mannitol transport via PEP:Pyr PTS (periplasm)
   D-mannitol [periplasm] + phosphonatoenolpyruvate [cytosol] => D-mannitol 1-phosphate(2-) [cytosol] + pyruvate [cytosol]
   Genes: (AADPMOIP_01249 and AADPMOIP_05292 and AADPMOIP_01248) or (AADPMOIP_01249 and AADPMOIP_00642 and AADPMOIP_00643 and AADPMOIP_01248) or (AADPMOIP_01249 and AADPMOIP_00922 and AADPMOIP_00924 and AADPMOIP_00923 and AADPMOIP_01248)

169. NMN permease (periplasm)
   NMN(-) [periplasm] => NMN(-) [cytosol]
   Genes: AADPMOIP_03645

170. Pantothenate sodium symporter (periplasm)
   sodium(1+) [periplasm] + (R)-pantothenate [periplasm] => sodium(1+) [cytosol] + (R)-pantothenate [cytosol]
   Genes: AADPMOIP_00189

171. L-proline transport via ABC system (periplasm)
   ATP(4-) [cytosol] + water [cytosol] + L-proline [periplasm] => ADP(3-) [cytosol] + hydron [cytosol] + hydrogenphosphate [cytosol] + L-proline [cytosol]
   Genes: AADPMOIP_00949 and AADPMOIP_00948 and AADPMOIP_00947

172. Na+/Proline-L symporter (periplasm)
   sodium(1+) [periplasm] + L-proline [periplasm] => sodium(1+) [cytosol] + L-proline [cytosol]
   Genes: AADPMOIP_03083

173. putrescine transport via ABC system (periplasm), EC 3.6.3.31
   ATP(4-) [cytosol] + water [cytosol] + 1,4-butanediammonium [periplasm] => ADP(3-) [cytosol] + hydron [cytosol] + hydrogenphosphate [cytosol] + 1,4-butanediammonium [cytosol]
   Genes: (AADPMOIP_03469 and AADPMOIP_03468 and AADPMOIP_03466 and AADPMOIP_03467) or (AADPMOIP_02488 and AADPMOIP_02486 and AADPMOIP_02487 and AADPMOIP_02485) or (AADPMOIP_02806 and AADPMOIP_02805 and AADPMOIP_02871 and AADPMOIP_02872)

174. Adenosylcobalamin transport via ABC system (periplasm)
   cobamamide [periplasm] + ATP(4-) [cytosol] + water [cytosol] => cobamamide [cytosol] + ADP(3-) [cytosol] + hydron [cytosol] + hydrogenphosphate [cytosol]
   Genes: AADPMOIP_02130 and AADPMOIP_04244 and AADPMOIP_02128

175. L-carnitine transport via ABC system (periplasm)
   ATP(4-) [cytosol] + (R)-carnitine [periplasm] + water [cytosol] => ADP(3-) [cytosol] + (R)-carnitine [cytosol] + hydron [cytosol] + hydrogenphosphate [cytosol]
   Genes: AADPMOIP_00947 and AADPMOIP_00949 and AADPMOIP_00948

176. crotonobetaine transport via ABC system (periplasm)
   ATP(4-) [cytosol] + (E)-4-(trimethylammonio)but-2-enoate [periplasm] + water [cytosol] => ADP(3-) [cytosol] + (E)-4-(trimethylammonio)but-2-enoate [cytosol] + hydron [cytosol] + hydrogenphosphate [cytosol]
   Genes: AADPMOIP_00948 and AADPMOIP_00949 and AADPMOIP_00947

177. D-ribose transport via ABC system (periplasm), EC 3.6.3.17
   ATP(4-) [cytosol] + water [cytosol] + D-ribofuranose [periplasm] => ADP(3-) [cytosol] + hydron [cytosol] + hydrogenphosphate [cytosol] + D-ribofuranose [cytosol]
   Genes: (AADPMOIP_04565 and AADPMOIP_04567 and AADPMOIP_04566 and AADPMOIP_04564) or (AADPMOIP_05139 and AADPMOIP_05138 and AADPMOIP_05140 and AADPMOIP_05141) or (AADPMOIP_04780 and AADPMOIP_04783 and AADPMOIP_04782)

178. Glycerol-3-phosphate : phosphate antiporter (periplasm)
   sn-glycerol 3-phosphate(2-) [periplasm] + hydrogenphosphate [cytosol] => sn-glycerol 3-phosphate(2-) [cytosol] + hydrogenphosphate [periplasm]
   Genes: AADPMOIP_01458

179. glycolate transport via sodium symport (periplasm)
   glycolate [periplasm] + sodium(1+) [periplasm] => glycolate [cytosol] + sodium(1+) [cytosol]
   Genes: AADPMOIP_04804

180. glycerol transport via channel (periplasm)
   glycerol [cytosol] <=> glycerol [periplasm]
   Genes: AADPMOIP_04957

181. H2O transport via diffusion (periplasm)
   water [periplasm] <=> water [cytosol]
   Genes: AADPMOIP_03448

182. L-glutamine transport via ABC system (periplasm), EC 3.6.3.21
   ATP(4-) [cytosol] + L-glutamine [periplasm] + water [cytosol] => ADP(3-) [cytosol] + L-glutamine [cytosol] + hydron [cytosol] + hydrogenphosphate [cytosol]
   Genes: AADPMOIP_03513 and AADPMOIP_03515 and AADPMOIP_03514

183. L-glutamate transport via ABC system (periplasm), EC 3.6.3.21
   ATP(4-) [cytosol] + L-glutamate(1-) [periplasm] + water [cytosol] => ADP(3-) [cytosol] + L-glutamate(1-) [cytosol] + hydron [cytosol] + hydrogenphosphate [cytosol]
   Genes: AADPMOIP_03737 and AADPMOIP_03735 and AADPMOIP_03736 and AADPMOIP_03738

184. L-histidine transport via ABC system (periplasm), EC 3.6.3.21
   ATP(4-) [cytosol] + water [cytosol] + L-histidine zwitterion [periplasm] => ADP(3-) [cytosol] + hydron [cytosol] + L-histidine zwitterion [cytosol] + hydrogenphosphate [cytosol]
   Genes: AADPMOIP_01397 and AADPMOIP_01398 and AADPMOIP_01396 and AADPMOIP_01395

185. Na+/glutamate symport (periplasm)
   L-glutamate(1-) [periplasm] + sodium(1+) [periplasm] => L-glutamate(1-) [cytosol] + sodium(1+) [cytosol]
   Genes: AADPMOIP_05236

186. Glyceraldehyde facilitated diffusion (periplasm)
   D-glyceraldehyde [periplasm] <=> D-glyceraldehyde [cytosol]
   Genes: AADPMOIP_04957

187. D-glucose transport via PEP:Pyr PTS (periplasm)
   D-glucopyranose [periplasm] + phosphonatoenolpyruvate [cytosol] => D-glucopyranose 6-phosphate(2-) [cytosol] + pyruvate [cytosol]
   Genes: (AADPMOIP_02225 and AADPMOIP_01249 and AADPMOIP_01247 and AADPMOIP_01248) or (AADPMOIP_02895 and AADPMOIP_01248 and AADPMOIP_01249 and AADPMOIP_01247) or (AADPMOIP_02024 and AADPMOIP_01249 and AADPMOIP_02025 and AADPMOIP_02026 and AADPMOIP_01248)

188. Urea transport via facilitate diffusion (periplasm)
   carbamimidic acid [periplasm] <=> carbamimidic acid [cytosol]
   Genes: AADPMOIP_04957

189. sn-Glycerol 3-phosphate transport via ABC system (periplasm), EC 3.6.3.20
   ATP(4-) [cytosol] + sn-glycerol 3-phosphate(2-) [periplasm] + water [cytosol] => ADP(3-) [cytosol] + sn-glycerol 3-phosphate(2-) [cytosol] + hydron [cytosol] + hydrogenphosphate [cytosol]
   Genes: AADPMOIP_00007 and AADPMOIP_00008 and AADPMOIP_00006 and AADPMOIP_00009

190. D-galactose transport via ABC system (periplasm), EC 3.6.3.17
   ATP(4-) [cytosol] + alpha-D-galactose [periplasm] + water [cytosol] => ADP(3-) [cytosol] + alpha-D-galactose [cytosol] + hydron [cytosol] + hydrogenphosphate [cytosol]
   Genes: (AADPMOIP_01545 and AADPMOIP_01544 and AADPMOIP_01543) or (AADPMOIP_04567 and AADPMOIP_04565 and AADPMOIP_04566 and AADPMOIP_04564)

191. arsenite efflux via ATP hydrolysis (periplasm), EC 3.6.3.16
   arsenite(3-) [cytosol] + ATP(4-) [cytosol] + water [cytosol] => ADP(3-) [cytosol] + arsenite(3-) [periplasm] + hydron [cytosol] + hydrogenphosphate [cytosol]
   Genes: AADPMOIP_05405

192. cellobiose transport via PEP:Pyr PTS
   cellobiose [extracellular space] + phosphonatoenolpyruvate [cytosol] => 6-phosphonato-beta-D-glucosyl-(1->4)-D-glucose(2-) [cytosol] + pyruvate [cytosol]
   Genes: (AADPMOIP_00911 and AADPMOIP_01248 and AADPMOIP_01249) or (AADPMOIP_01248 and AADPMOIP_02100 and AADPMOIP_02101 and AADPMOIP_02102 and AADPMOIP_01249)

193. D-mannose transport via PEP:Pyr PTS (periplasm)
   D-mannopyranose [periplasm] + phosphonatoenolpyruvate [cytosol] => alpha-D-mannose 6-phosphate(2-) [cytosol] + pyruvate [cytosol]
   Genes: AADPMOIP_02024 and AADPMOIP_02025 and AADPMOIP_02026 and AADPMOIP_01248 and AADPMOIP_01249

194. maltose transport via PEP:Pyr PTS (periplasm)
   maltose [periplasm] + phosphonatoenolpyruvate [cytosol] => alpha-maltose 6'-phosphate(2-) [cytosol] + pyruvate [cytosol]
   Genes: AADPMOIP_02225 and AADPMOIP_01247 and AADPMOIP_01249 and AADPMOIP_01248

195. D-cysteine uptake via ABC system (periplasm)
   ATP(4-) [cytosol] + D-cysteine zwitterion [periplasm] + water [cytosol] => ADP(3-) [cytosol] + D-cysteine zwitterion [cytosol] + hydron [cytosol] + hydrogenphosphate [cytosol]

196. D-glucose transport via ABC system (periplasm), EC 3.6.3.17
   ATP(4-) [cytosol] + D-glucopyranose [periplasm] + water [cytosol] => ADP(3-) [cytosol] + D-glucopyranose [cytosol] + hydron [cytosol] + hydrogenphosphate [cytosol]
   Genes: AADPMOIP_01544 and AADPMOIP_01545 and AADPMOIP_01543

197. O-Acetyl-L-serine export via facilitated transport
   O-acetyl-L-serine [cytosol] => O-acetyl-L-serine [periplasm]
   Genes: AADPMOIP_01086 or AADPMOIP_02382

198. sn-glycerol-3-phosphoglycerol transport via ABC system (periplasm)
   ATP(4-) [cytosol] + sn-glycero-3-phosphoglycerol(1-) [periplasm] + water [cytosol] => ADP(3-) [cytosol] + sn-glycero-3-phosphoglycerol(1-) [cytosol] + hydron [cytosol] + hydrogenphosphate [cytosol]
   Genes: AADPMOIP_00009 and AADPMOIP_00008 and AADPMOIP_00006 and AADPMOIP_00007

199. sn-glycerol-3-phosphoethanolamine transport via ABC system (periplasm)
   ATP(4-) [cytosol] + 1-(sn-glycero-3-O-phosphonato)-1D-myo-inositol [periplasm] + water [cytosol] => ADP(3-) [cytosol] + 1-(sn-glycero-3-O-phosphonato)-1D-myo-inositol [cytosol] + hydron [cytosol] + hydrogenphosphate [cytosol]
   Genes: AADPMOIP_00009 and AADPMOIP_00008 and AADPMOIP_00006 and AADPMOIP_00007

200. sn-glycerol-3-phosphoserine transport via ABC system (periplasm)
   ATP(4-) [cytosol] + sn-glycero-3-phosphoserine(1-) [periplasm] + water [cytosol] => ADP(3-) [cytosol] + sn-glycero-3-phosphoserine(1-) [cytosol] + hydron [cytosol] + hydrogenphosphate [cytosol]
   Genes: AADPMOIP_00009 and AADPMOIP_00008 and AADPMOIP_00006 and AADPMOIP_00007

201. phosphatidate transport via ABC system (n-C16:0, periplasm)
   ATP(4-) [cytosol] + water [cytosol] + 1,2-dihexadecanoyl-sn-glycerol-3-phosphate(2-) [cytosol] => ADP(3-) [cytosol] + hydron [cytosol] + 1,2-dihexadecanoyl-sn-glycerol-3-phosphate(2-) [periplasm] + hydrogenphosphate [cytosol]
   Genes: AADPMOIP_03395

202. D-alanyl-D-alanine (DalaDala) transport via ABC system (periplasm)
   D-alanyl-D-alanine zwitterion [periplasm] + ATP(4-) [cytosol] + water [cytosol] => ADP(3-) [cytosol] + D-alanyl-D-alanine zwitterion [cytosol] + hydron [cytosol] + hydrogenphosphate [cytosol]
   Genes: (AADPMOIP_05355 and AADPMOIP_05357 and AADPMOIP_05356 and AADPMOIP_05359 and AADPMOIP_05358) or (AADPMOIP_02439 and AADPMOIP_02440 and AADPMOIP_02443 and AADPMOIP_02441 and AADPMOIP_02442)

203. sn-glycerol-3-phosphoethanolamine transport via ABC system (periplasm)
   ATP(4-) [cytosol] + glycerophosphatidylethanolamine [periplasm] + water [cytosol] => ADP(3-) [cytosol] + glycerophosphatidylethanolamine [cytosol] + hydron [cytosol] + hydrogenphosphate [cytosol]
   Genes: AADPMOIP_00009 and AADPMOIP_00008 and AADPMOIP_00006 and AADPMOIP_00007

204. sn-glycerol-3-phosphocholine transport via ABC system (periplasm)
   ATP(4-) [cytosol] + choline alfoscerate [periplasm] + water [cytosol] => ADP(3-) [cytosol] + choline alfoscerate [cytosol] + hydron [cytosol] + hydrogenphosphate [cytosol]
   Genes: AADPMOIP_00009 and AADPMOIP_00008 and AADPMOIP_00006 and AADPMOIP_00007

205. 1,2 diacylglycerol transport via flipping (periplasm to cytoplasm, n-C14:1)
   1,2-di-(7Z-tetradecenoyl)-sn-glycerol [periplasm] => 1,2-di-(7Z-tetradecenoyl)-sn-glycerol [cytosol]

206. L-Prolinylglycine (Pro-Gly) transport via ABC system (periplasm)
   ATP(4-) [cytosol] + water [cytosol] + L-prolinylglycine zwitterion [periplasm] => ADP(3-) [cytosol] + hydron [cytosol] + hydrogenphosphate [cytosol] + L-prolinylglycine zwitterion [cytosol]
   Genes: AADPMOIP_05355 and AADPMOIP_05357 and AADPMOIP_05359 and AADPMOIP_05358 and AADPMOIP_05356

207. Fructose transport via PEP:Pyr PTS (f6p generating) (periplasm)
   beta-D-fructofuranose [periplasm] + phosphonatoenolpyruvate [cytosol] => beta-D-fructofuranose 6-phosphate(2-) [cytosol] + pyruvate [cytosol]
   Genes: AADPMOIP_02025 and AADPMOIP_02026 and AADPMOIP_01248 and AADPMOIP_02024 and AADPMOIP_01249

208. Glucose-6-phosphate transport via phosphate antiport (periplasm)
   D-glucopyranose 6-phosphate(2-) [periplasm] + 2 hydrogenphosphate [cytosol] => D-glucopyranose 6-phosphate(2-) [cytosol] + 2 hydrogenphosphate [periplasm]
   Genes: AADPMOIP_05222

209. (S)-Propane-1,2-diol facilitated transport (periplasm)
   (S)-propane-1,2-diol [periplasm] <=> (S)-propane-1,2-diol [cytosol]

210. D-glucosamine transport via PEP:Pyr PTS (periplasm)
   2-ammonio-2-deoxy-D-glucopyranose [periplasm] + phosphonatoenolpyruvate [cytosol] => alpha-D-glucosamine 6-phosphate(1-) [cytosol] + pyruvate [cytosol]
   Genes: AADPMOIP_01249 and AADPMOIP_01248 and AADPMOIP_02024 and AADPMOIP_02026 and AADPMOIP_02025

211. (R)-Propane-1,2-diol facilitated transport (periplasm)
   (R)-propane-1,2-diol [periplasm] <=> (R)-propane-1,2-diol [cytosol]

212. KDO(2)-lipid IV A transport via ABC system (periplasm)
   ATP(4-) [cytosol] + water [cytosol] + (KDO)2-lipid IVA(6-) [cytosol] => ADP(3-) [cytosol] + hydron [cytosol] + (KDO)2-lipid IVA(6-) [periplasm] + hydrogenphosphate [cytosol]
   Genes: AADPMOIP_03395

213. Fructose-6-phosphate transport via phosphate antiport (periplasm)
   beta-D-fructofuranose 6-phosphate(2-) [periplasm] + 2 hydrogenphosphate [cytosol] => beta-D-fructofuranose 6-phosphate(2-) [cytosol] + 2 hydrogenphosphate [periplasm]
   Genes: AADPMOIP_05222

214. propanal transport via channel (periplasm)
   propanal [cytosol] <=> propanal [periplasm]

215. D-Glucosamine 6-phosphate transport via phosphate antiport (periplasm)
   alpha-D-glucosamine 6-phosphate(1-) [periplasm] + 2 hydrogenphosphate [cytosol] => alpha-D-glucosamine 6-phosphate(1-) [cytosol] + 2 hydrogenphosphate [periplasm]
   Genes: AADPMOIP_05222

216. phosphatidylethanolamine transport via ABC system (n-C16:0, periplasm)
   ATP(4-) [cytosol] + water [cytosol] + 1,2-dihexadecanoyl-sn-glycero-3-phosphoethanolamine zwitterion [cytosol] => ADP(3-) [cytosol] + hydron [cytosol] + 1,2-dihexadecanoyl-sn-glycero-3-phosphoethanolamine zwitterion [periplasm] + hydrogenphosphate [cytosol]
   Genes: AADPMOIP_03395

217. 1,2 diacylglycerol transport via flipping (periplasm to cytoplasm, n-C14:0)
   1,2 ditetradecanoylglycerol [periplasm] => 1,2 ditetradecanoylglycerol [cytosol]

218. 1,2 diacylglycerol transport via flipping (periplasm to cytoplasm, n-C16:0)
   1,2-dipalmitoyl-sn-glycerol [periplasm] => 1,2-dipalmitoyl-sn-glycerol [cytosol]

219. 1,2 diacylglycerol transport via flipping (periplasm to cytoplasm, n-C18:0)
   1,2-dioctadecanoyl-sn-glycerol [periplasm] => 1,2-dioctadecanoyl-sn-glycerol [cytosol]

220. phosphatidate transport via ABC system (n-C14:0, periplasm)
   ATP(4-) [cytosol] + water [cytosol] + 1,2-dimyrsitoylphosphatidate(2-) [cytosol] => ADP(3-) [cytosol] + hydron [cytosol] + 1,2-dimyrsitoylphosphatidate(2-) [periplasm] + hydrogenphosphate [cytosol]
   Genes: AADPMOIP_03395

221. 1,2 diacylglycerol transport via flipping (periplasm to cytoplasm, n-C12:0)
   1,2-dilauroyl-sn-glycerol [periplasm] => 1,2-dilauroyl-sn-glycerol [cytosol]

222. 2-Acyl-sn-glycero-3-phosphoethanolamine (n-C14:0) transporter via facilitated diffusion (periplasm)
   PE(0:0/14:0) [periplasm] => PE(0:0/14:0) [cytosol]
   Genes: AADPMOIP_00758

223. 2-Acyl-sn-glycero-3-phosphoethanolamine (n-C16:0) transporter via facilitated diffusion (periplasm)
   2-hexadecanoyl-sn-glycero-3-phosphoethanolamine zwitterion [periplasm] => 2-hexadecanoyl-sn-glycero-3-phosphoethanolamine zwitterion [cytosol]
   Genes: AADPMOIP_00758

224. 2-Acyl-sn-glycero-3-phosphoethanolamine (n-C18:0) transporter via facilitated diffusion (periplasm)
   2-octadecanoyl-sn-glycero-3-phosphoethanolamine [periplasm] => 2-octadecanoyl-sn-glycero-3-phosphoethanolamine [cytosol]
   Genes: AADPMOIP_00758

225. phosphatidylethanolamine transport via ABC system (n-C18:0, periplasm)
   ATP(4-) [cytosol] + water [cytosol] + 1,2-distearoylphosphatidylethanolamine zwitterion [cytosol] => ADP(3-) [cytosol] + hydron [cytosol] + 1,2-distearoylphosphatidylethanolamine zwitterion [periplasm] + hydrogenphosphate [cytosol]
   Genes: AADPMOIP_03395

226. L-Cysteinylglycine (Cys-Gly) transport via ABC system (periplasm)
   ATP(4-) [cytosol] + L-cysteinylglycine zwitterion [periplasm] + water [cytosol] => ADP(3-) [cytosol] + L-cysteinylglycine zwitterion [cytosol] + hydron [cytosol] + hydrogenphosphate [cytosol]
   Genes: AADPMOIP_05355 and AADPMOIP_05357 and AADPMOIP_05356 and AADPMOIP_05359 and AADPMOIP_05358

227. 1,2 diacylglycerol transport via flipping (periplasm to cytoplasm, n-C16:1)
   1,2-di-palmitoleoyl-2-sn-glycerol [periplasm] => 1,2-di-palmitoleoyl-2-sn-glycerol [cytosol]

228. 1,2 diacylglycerol transport via flipping (periplasm to cytoplasm, n-C18:1)
   1,2-di-[(11Z)-octadecenoyl]glycerol [periplasm] => 1,2-di-[(11Z)-octadecenoyl]glycerol [cytosol]

229. Na+/Propionate symporter (periplasm)
   sodium(1+) [periplasm] + propionate [periplasm] => sodium(1+) [cytosol] + propionate [cytosol]
   Genes: AADPMOIP_03083

230. D-xylonate reversible tranposrt (periplasm)
   D-xylonate [periplasm] <=> D-xylonate [cytosol]

231. 2-Deoxy-D-glucose transport via PEP:Pyr PTS (periplasm)
   2-deoxy-D-glucopyranose [periplasm] + phosphonatoenolpyruvate [cytosol] => 2-deoxy-D-glucopyranose 6-phosphate(2-) [cytosol] + pyruvate [cytosol]
   Genes: AADPMOIP_01249 and AADPMOIP_02026 and AADPMOIP_02024 and AADPMOIP_01248 and AADPMOIP_02025

232. arbutin transport via PEP:Pyr PTS (periplasm)
   hydroquinone O-beta-D-glucopyranoside [periplasm] + phosphonatoenolpyruvate [cytosol] => arbutin 6-phosphate(2-) [cytosol] + pyruvate [cytosol]
   Genes: (AADPMOIP_05167 and AADPMOIP_01248 and AADPMOIP_01249) or (AADPMOIP_00911 and AADPMOIP_01248 and AADPMOIP_01249)

233. pyridoxal import
   pyridoxal [periplasm] => pyridoxal [cytosol]

234. Na+/ 2,3-Dioxo-L-gulonate symport (periplasm)
   2,3-diketogulonate [periplasm] + sodium(1+) [periplasm] => 2,3-diketogulonate [cytosol] + sodium(1+) [cytosol]
   Genes: AADPMOIP_05316 and AADPMOIP_05314 and AADPMOIP_05315

235. pyridoxine import
   pyridoxine [periplasm] => pyridoxine [cytosol]

236. pyridoxamine import
   pyridoxaminium(1+) [periplasm] => pyridoxaminium(1+) [cytosol]

237. chitobiose transport via PEP:Pyr PTS (periplasm)
   N,N'-diacetylchitobiose [periplasm] + phosphonatoenolpyruvate [cytosol] => diacetylchitobiose-6'-phosphate(2-) [cytosol] + pyruvate [cytosol]
   Genes: AADPMOIP_02100 and AADPMOIP_02101 and AADPMOIP_02102 and AADPMOIP_01249 and AADPMOIP_01248

238. F- efflux transport
   fluoride [cytosol] => fluoride [periplasm]
   Genes: AADPMOIP_03765

239. 2,3-dihydroxypropane 1-sulfonate transporter
   3-sulfopropanediol(1-) [cytosol] => 3-sulfopropanediol(1-) [periplasm]
   Genes: AADPMOIP_05012

240. sulfoquinovose transporter
   6-sulfo-alpha-D-quinovose(1-) [periplasm] => 6-sulfo-alpha-D-quinovose(1-) [cytosol]
   Genes: AADPMOIP_05013

241. Quinate transport (periplasm)
   (-)-quinic acid [periplasm] <=> (-)-quinic acid [cytosol]

242. sn-Glycerol 2-phosphate transport via ABC system (periplasm)
   ATP(4-) [cytosol] + glycerol 2-phosphate(2-) [periplasm] + water [cytosol] => ADP(3-) [cytosol] + glycerol 2-phosphate(2-) [cytosol] + hydron [cytosol] + hydrogenphosphate [cytosol]
   Genes: AADPMOIP_00009 and AADPMOIP_00006 and AADPMOIP_00008 and AADPMOIP_00007

243. cystine efflux transport
   L-cystine [cytosol] => L-cystine [periplasm]
   Genes: AADPMOIP_04937

244. pseudouridine transport via permease
   pseudouridine [periplasm] => pseudouridine [cytosol]
   Genes: AADPMOIP_01529

245. Methane Transport(periplasm)
   methane [cytosol] => methane [periplasm]

246. copper transport out via permease (no H+)
   copper(1+) [cytosol] => copper(1+) [periplasm]
   Genes: AADPMOIP_00156 or AADPMOIP_03955 or AADPMOIP_02616 or AADPMOIP_03815 or AADPMOIP_04640 or AADPMOIP_00656 or AADPMOIP_03516

247. CO2 transporter via diffusion (periplasm)
   carbon dioxide [periplasm] <=> carbon dioxide [cytosol]
   Genes: none (spontaneous)

248. acetaldehyde reversible transport (periplasm)
   acetaldehyde [periplasm] <=> acetaldehyde [cytosol]
   Genes: none (spontaneous)

249. formaldehyde transport via diffusion (periplasm)
   formaldehyde [periplasm] <=> formaldehyde [cytosol]
   Genes: none (spontaneous)

250. h2s transport (periplasm)
   hydrogen sulfide [cytosol] => hydrogen sulfide [periplasm]
   Genes: none (spontaneous)

251. hydrogen transport diffusion (periplasm)
   dihydrogen [periplasm] <=> dihydrogen [cytosol]
   Genes: none (spontaneous)

252. Methanol reversible transport via diffusion (periplasm)
   methanol [periplasm] <=> methanol [cytosol]
   Genes: none (spontaneous)

253. ethanol reversible transport via diffusion (periplasm)
   ethanol [periplasm] <=> ethanol [cytosol]
   Genes: none (spontaneous)

254. Dimethyl sulfoxide transport via diffusion (periplasm)
   dimethyl sulfoxide [periplasm] <=> dimethyl sulfoxide [cytosol]
   Genes: none (spontaneous)

255. Galactitol transport via PEP:Pyr PTS (periplasm)
   galactitol [periplasm] + phosphonatoenolpyruvate [cytosol] => galactitol 1-phosphate(2-) [cytosol] + pyruvate [cytosol]
   Genes: GAP

256. methylpshophonic acid abc transporter
   ATP(4-) [cytosol] + water [cytosol] + methylphosphonate(1-) [periplasm] => ADP(3-) [cytosol] + hydron [cytosol] + methylphosphonate(1-) [cytosol] + hydrogenphosphate [cytosol]
   Genes: GAP

257. L-valine transport via ABC system (periplasm)
   ATP(4-) [cytosol] + water [cytosol] + L-valine zwitterion [periplasm] => ADP(3-) [cytosol] + hydron [cytosol] + hydrogenphosphate [cytosol] + L-valine zwitterion [cytosol]
   Genes: AADPMOIP_00002 and AADPMOIP_00003 and AADPMOIP_05454 and AADPMOIP_00004 and AADPMOIP_00005

258. L-valine transport out via proton antiport (periplasm)
   hydron [periplasm] + L-valine zwitterion [cytosol] => hydron [cytosol] + L-valine zwitterion [periplasm]
   Genes: (AADPMOIP_00944 and AADPMOIP_00945) or AADPMOIP_04658

259. L-valine reversible transport via proton symport (periplasm)
   hydron [periplasm] + L-valine zwitterion [periplasm] => hydron [cytosol] + L-valine zwitterion [cytosol]
   Genes: AADPMOIP_04021

260. L-alanine transport via ABC system (periplasm)
   L-alanine [periplasm] + ATP(4-) [cytosol] + water [cytosol] => ADP(3-) [cytosol] + L-alanine [cytosol] + hydron [cytosol] + hydrogenphosphate [cytosol]
   Genes: AADPMOIP_00005 and AADPMOIP_00003 and AADPMOIP_00004 and AADPMOIP_05454 and AADPMOIP_00002

261. L-alanine export via facilited diffusion
   L-alanine [cytosol] => L-alanine [periplasm]
   Genes: AADPMOIP_00956

262. L-alanine transport in via sodium symport (periplasm)
   L-alanine [periplasm] + sodium(1+) [periplasm] => L-alanine [cytosol] + sodium(1+) [cytosol]
   Genes: AADPMOIP_04393

263. L-alanine transport in via proton symport (periplasm)
   L-alanine [periplasm] + hydron [periplasm] => L-alanine [cytosol] + hydron [cytosol]
   Genes: AADPMOIP_04584 or AADPMOIP_04737

264. L-cysteine uptake via ABC system (periplasm), EC 3.6.3.21
   ATP(4-) [cytosol] + L-cysteine zwitterion [periplasm] + water [cytosol] => ADP(3-) [cytosol] + L-cysteine zwitterion [cytosol] + hydron [cytosol] + hydrogenphosphate [cytosol]
   Genes: AADPMOIP_01854 and AADPMOIP_01852 and AADPMOIP_01855

265. L-cysteine export via ABC system (cytoplasm to periplasm), EC 3.6.3.21
   ATP(4-) [cytosol] + L-cysteine zwitterion [cytosol] + water [cytosol] => ADP(3-) [cytosol] + L-cysteine zwitterion [periplasm] + hydron [cytosol] + hydrogenphosphate [cytosol]
   Genes: AADPMOIP_03422 and AADPMOIP_03423

266. L-cysteine export via facilitated transport
   L-cysteine zwitterion [cytosol] => L-cysteine zwitterion [periplasm]
   Genes: AADPMOIP_01086 or AADPMOIP_02382

267. L-leucine transport via ABC system (periplasm)
   ATP(4-) [cytosol] + water [cytosol] + L-leucine zwitterion [periplasm] => ADP(3-) [cytosol] + hydron [cytosol] + L-leucine zwitterion [cytosol] + hydrogenphosphate [cytosol]
   Genes: (AADPMOIP_00004 and AADPMOIP_05454 and AADPMOIP_00002 and AADPMOIP_00005 and AADPMOIP_00003) or (AADPMOIP_00001 and AADPMOIP_00003 and AADPMOIP_00004 and AADPMOIP_00002 and AADPMOIP_00005)

268. L-leucine transport out via proton antiport (periplasm)
   hydron [periplasm] + L-leucine zwitterion [cytosol] => hydron [cytosol] + L-leucine zwitterion [periplasm]
   Genes: AADPMOIP_02046 or AADPMOIP_04658

269. L-leucine reversible transport via proton symport (periplasm)
   hydron [periplasm] + L-leucine zwitterion [periplasm] => hydron [cytosol] + L-leucine zwitterion [cytosol]
   Genes: AADPMOIP_04021

270. L-methionine transport via ABC system (periplasm)
   ATP(4-) [cytosol] + water [cytosol] + L-methionine [periplasm] => ADP(3-) [cytosol] + hydron [cytosol] + L-methionine [cytosol] + hydrogenphosphate [cytosol]
   Genes: AADPMOIP_04203 and AADPMOIP_04204 and AADPMOIP_04202

271. L-methionine tranport out via proton antiport (periplasm)
   hydron [periplasm] + L-methionine [cytosol] => hydron [cytosol] + L-methionine [periplasm]
   Genes: AADPMOIP_02046 or AADPMOIP_04658

272. L-serine via sodium symport (periplasm)
   sodium(1+) [periplasm] + L-serine [periplasm] => sodium(1+) [cytosol] + L-serine [cytosol]
   Genes: AADPMOIP_00353

273. L-serine export via facilitated transport
   L-serine [cytosol] => L-serine [periplasm]
   Genes: AADPMOIP_02382

274. L-serine reversible transport via proton symport (periplasm)
   hydron [periplasm] + L-serine [periplasm] => hydron [cytosol] + L-serine [cytosol]
   Genes: AADPMOIP_00819 or AADPMOIP_00324

275. L-isoleucine transport via ABC system (periplasm)
   ATP(4-) [cytosol] + water [cytosol] + L-isoleucine zwitterion [periplasm] => ADP(3-) [cytosol] + hydron [cytosol] + L-isoleucine zwitterion [cytosol] + hydrogenphosphate [cytosol]
   Genes: AADPMOIP_00003 and AADPMOIP_00004 and AADPMOIP_05454 and AADPMOIP_00002 and AADPMOIP_00005

276. L-isoleucine transport out via proton antiport (periplasm)
   hydron [periplasm] + L-isoleucine zwitterion [cytosol] => hydron [cytosol] + L-isoleucine zwitterion [periplasm]
   Genes: AADPMOIP_04658

277. L-isoleucine reversible transport via proton symport (periplasm)
   hydron [periplasm] + L-isoleucine zwitterion [periplasm] => hydron [cytosol] + L-isoleucine zwitterion [cytosol]
   Genes: AADPMOIP_04021

278. spermidine transport via ABC system (periplasm), EC 3.6.3.31
   ATP(4-) [cytosol] + water [cytosol] + spermidine(3+) [periplasm] => ADP(3-) [cytosol] + hydron [cytosol] + hydrogenphosphate [cytosol] + spermidine(3+) [cytosol]
   Genes: (AADPMOIP_02872 and AADPMOIP_02806 and AADPMOIP_02871 and AADPMOIP_02805) or (AADPMOIP_02485 and AADPMOIP_02486 and AADPMOIP_02487 and AADPMOIP_02488)

279. spermidine transport out via proton antiport (periplasm)
   hydron [periplasm] + spermidine(3+) [cytosol] => hydron [cytosol] + spermidine(3+) [periplasm]
   Genes: AADPMOIP_02270 and AADPMOIP_02271

280. Reduced glutathione via ABC system (periplasm)
   ATP(4-) [cytosol] + glutathionate(1-) [periplasm] + water [cytosol] => ADP(3-) [cytosol] + glutathionate(1-) [cytosol] + hydron [cytosol] + hydrogenphosphate [cytosol]
   Genes: AADPMOIP_03492 and AADPMOIP_03493 and AADPMOIP_03494 and AADPMOIP_03491

281. glutathione export via ABC system (cytoplasm to periplasm)
   ATP(4-) [cytosol] + glutathionate(1-) [cytosol] + water [cytosol] => ADP(3-) [cytosol] + glutathionate(1-) [periplasm] + hydron [cytosol] + hydrogenphosphate [cytosol]
   Genes: AADPMOIP_03423 and AADPMOIP_03422

282. glycine transport in via sodium symport (periplasm)
   glycine [periplasm] + sodium(1+) [periplasm] => glycine [cytosol] + sodium(1+) [cytosol]
   Genes: AADPMOIP_04393

283. glycine transport via facillitated diffusion
   glycine [cytosol] <=> glycine [periplasm]
   Genes: AADPMOIP_04957

284. glycine transport in via proton symport (periplasm)
   glycine [periplasm] + hydron [periplasm] => glycine [cytosol] + hydron [cytosol]
   Genes: AADPMOIP_02043 or AADPMOIP_04584

285. Fructoselysine transport via proton symport (periplasm)
   fructosyllysine(1+) [periplasm] + hydron [periplasm] => fructosyllysine(1+) [cytosol] + hydron [cytosol]
   Genes: AADPMOIP_00089

286. psicoselysine transport via proton symport (periplasm)
   hydron [periplasm] + psicosyllysine(1+) [periplasm] => hydron [cytosol] + psicosyllysine(1+) [cytosol]
   Genes: AADPMOIP_00089

287. beta-alanine transport in via proton symport (periplasm)
   beta-alanine [periplasm] + hydron [periplasm] => beta-alanine [cytosol] + hydron [cytosol]
   Genes: AADPMOIP_04584

288. D-alanine transport in via proton symport (periplasm)
   D-alanine [periplasm] + hydron [periplasm] => D-alanine [cytosol] + hydron [cytosol]
   Genes: AADPMOIP_04584

289. L-galactonate transport via proton symport (periplasm)
   L-galactonate [periplasm] + hydron [periplasm] => L-galactonate [cytosol] + hydron [cytosol]
   Genes: AADPMOIP_04448

290. thymine transport out via proton antiport (periplasm)
   hydron [periplasm] + thymine [cytosol] => hydron [cytosol] + thymine [periplasm]

291. ethanolamine transport in via proton symport
   ethanolaminium(1+) [periplasm] + hydron [periplasm] => ethanolaminium(1+) [cytosol] + hydron [cytosol]

292. L-alanyl-L-glutamate transport in via proton symport (periplasm)
   L-alanyl-L-glutamate(1-) [periplasm] + hydron [periplasm] => L-alanyl-L-glutamate(1-) [cytosol] + hydron [cytosol]
   Genes: AADPMOIP_02210 or AADPMOIP_05412 or AADPMOIP_04737 or AADPMOIP_03690

293. L-alanyl-D-glutamate transport in via proton symport (periplasm)
   L-alanyl-D-glutamate(1-) [periplasm] + hydron [periplasm] => L-alanyl-D-glutamate(1-) [cytosol] + hydron [cytosol]
   Genes: AADPMOIP_03690 or AADPMOIP_02210 or AADPMOIP_05412 or AADPMOIP_04737

294. Biotin transport via proton symport (periplasm)
   biotinate [periplasm] + hydron [periplasm] => biotinate [cytosol] + hydron [cytosol]

295. D-tartrate transport via proton symport (3 H) (periplasm)
   3 hydron [periplasm] + D-tartrate(2-) [periplasm] => 3 hydron [cytosol] + D-tartrate(2-) [cytosol]
   Genes: AADPMOIP_04745

296. quorum signal AI-2 exporter
   (2R,4S)-2-methyltetrahydrofuran-2,3,3,4-tetrol [cytosol] => (2R,4S)-2-methyltetrahydrofuran-2,3,3,4-tetrol [periplasm]
   Genes: AADPMOIP_02245

297. autoinducer-2 ABC transporter
   ATP(4-) [cytosol] + water [cytosol] + (2R,4S)-2-methyltetrahydrofuran-2,3,3,4-tetrol [periplasm] => ADP(3-) [cytosol] + hydron [cytosol] + (2R,4S)-2-methyltetrahydrofuran-2,3,3,4-tetrol [cytosol] + hydrogenphosphate [cytosol]
   Genes: AADPMOIP_02406 and AADPMOIP_02409 and AADPMOIP_02407 and AADPMOIP_02408

298. cholate transport via proton antiport
   Cholate c [cytosol] + hydron [periplasm] => Cholate c [periplasm] + hydron [cytosol]
   Genes: AADPMOIP_04468

299. 4-hydroxybenzoate transport out via antiporter
   4-hydroxybenzoate [cytosol] + hydron [periplasm] => 4-hydroxybenzoate [periplasm] + hydron [cytosol]
   Genes: AADPMOIP_00206 and AADPMOIP_00205

300. uric acid transporter
   hydron [periplasm] + 7H-purine-2,6,8-triol [periplasm] => hydron [cytosol] + 7H-purine-2,6,8-triol [cytosol]
   Genes: AADPMOIP_00693

301. S-methylmethionine permease (periplasm)
   hydron [periplasm] + S-methyl-L-methionine [periplasm] => hydron [cytosol] + S-methyl-L-methionine [cytosol]
   Genes: GAP